One subsystem of Path2Models BMID000000140592, a genome-scale metabolic model of Roseburia hominis (strain DSM 16839 / NCIMB 14029 / A2-183): 9 reactions and 12 genes.
The model assigns no subsystems; reactions are grouped by the KEGG pathway of their KEGG reaction, so a group may be only a fragment of its pathway. Arrows are two-way because the pipeline did not curate directions.

1. Acetyl-CoA:acetyl-CoA C-acetyltransferase, EC 2.3.1.16, 2.3.1.9
   CoA + acetoacetyl-CoA(4-) ⇌ 2 acetyl-CoA(4-)  (intracellular)
   Genes: RHOM_RS02660 [RHOM_02765]

2. (S)-3-Hydroxybutanoyl-CoA hydro-lyase, EC 4.2.1.-, 4.2.1.116, 4.2.1.17, 4.2.1.55
   H2O + crotonoyl-CoA(4-) ⇌ (S)-3-hydroxybutanoyl-CoA(4-)  (intracellular)
   Genes: RHOM_RS11580 [RHOM_11885] or MetaCyc_GHYQ_1931_MONOMER or MetaCyc_GHYQ_2406_MONOMER

3. (S)-3-Hydroxybutanoyl-CoA:NAD+ oxidoreductase, EC 1.1.1.157, 1.1.1.211, 1.1.1.35
   H(+) + NADH(2-) + acetoacetyl-CoA(4-) ⇌ (S)-3-hydroxybutanoyl-CoA(4-) + NAD(+)  (intracellular)
   Genes: RHOM_RS02665 [RHOM_02770]

4. N6-(L-1,3-Dicarboxypropyl)-L-lysine:NAD+ oxidoreductase (L-lysine-forming), EC 1.5.1.7
   H2O + L-saccharopine + NAD(+) ⇌ H(+) + NADH(2-) + 2-oxoglutarate + L-lysinium(1+)  (intracellular)
   Genes: RHOM_RS05285 [RHOM_05380]

5. N6-(L-1,3-Dicarboxypropyl)-L-lysine:NADP+ oxidoreductase (L-lysine-forming), EC 1.5.1.7, 1.5.1.8
   H2O + L-saccharopine + NADP(+) ⇌ H(+) + 2-oxoglutarate + NADPH + L-lysinium(1+)  (intracellular)
   Genes: RHOM_RS05285 [RHOM_05380]

6. L-lysine carboxy-lyase (cadaverine-forming), EC 4.1.1.18
   H(+) + L-lysinium(1+) ⇌ CO(2) + cadaverine  (intracellular)
   Genes: MetaCyc_GHYQ_3387_MONOMER

7. Butanoyl-CoA:(acceptor) 2,3-oxidoreductase, EC 1.3.1.44, 1.3.8.1, 1.3.99.2
   H(+) + NADH(2-) + crotonoyl-CoA(4-) ⇌ butanoyl-CoA + NAD(+)  (intracellular)
   Genes: RHOM_RS02670 [RHOM_02775] or RHOM_RS09275 [RHOM_09490]

8. butanoyl-CoA:NADP+ 2,3-oxidoreductase, EC 1.3.1.86
   H(+) + crotonoyl-CoA(4-) + NADPH ⇌ butanoyl-CoA + NADP(+)  (intracellular)
   Genes: MetaCyc_GHYQ_558_MONOMER or MetaCyc_GHYQ_1927_MONOMER

9. N6-(L-1,3-Dicarboxypropyl)-L-lysine:NAD+ oxidoreductase, EC 1.5.1.9
   H2O + L-saccharopine + NAD(+) ⇌ H(+) + NADH(2-) + allysine zwitterion + L-glutamate  (intracellular)
   Genes: MetaCyc_GHYQ_1107_MONOMER

Genes: RHOM_RS02660, RHOM_RS05285, RHOM_RS02670, RHOM_RS09275, RHOM_RS02665, RHOM_RS11580, MetaCyc_GHYQ_1931_MONOMER, MetaCyc_GHYQ_2406_MONOMER, MetaCyc_GHYQ_558_MONOMER, MetaCyc_GHYQ_1927_MONOMER, MetaCyc_GHYQ_1107_MONOMER, MetaCyc_GHYQ_3387_MONOMER

Subsystem: Lysine degradation